Lactobacillus acetotolerans strain UBA5427 (Tjmoutinho/Lactobacillus): Pyruvate metabolism
Organism: Lactobacillus acetotolerans
6 reactions and 5 genes.
The model file names no subsystems; reactions are grouped by the subsystem or pathway that their identifiers have in BiGG, VMH, KEGG or MetaCyc, so a group may be only a fragment of its pathway.

1. (R)-Lactate:ferricytochrome-c 2-oxidoreductase, EC 1.1.2.4
   2 Cytochrome c3+ + D-Lactate <=> Pyruvate + 2 H+ + 2 Cytochrome c2+  (cytosol)
   Genes: 1600_._25_._peg_._451

2. Pyruvate:oxygen 2-oxidoreductase (phosphorylating), EC 1.2.3.3
   O2 + Phosphate + Pyruvate + H+ => CO2 + H2O2 + Acetylphosphate  (cytosol)
   Genes: 1600_._25_._peg_._1226

3. (R)-Lactate:NAD+ oxidoreductase, EC 1.1.1.28
   NAD + D-Lactate <=> NADH + Pyruvate + H+  (cytosol)
   Genes: 1600_._25_._peg_._451 or 1600_._25_._peg_._451

4. (S)-Lactate:ferricytochrome-c 2-oxidoreductase, EC 1.1.2.3
   2 Cytochrome c3+ + L-Lactate <=> Pyruvate + 2 H+ + 2 Cytochrome c2+  (cytosol)
   Genes: 1600_._25_._peg_._619

5. oxaloacetate carboxy-lyase (pyruvate-forming), EC 1.1.1.38, 1.1.1.40, 4.1.1.112
   Oxaloacetate + H+ => CO2 + Pyruvate  (cytosol)
   Genes: 1600_._25_._peg_._1167

6. (S)-lactate acetaldehyde-lyase (formate-forming), EC 4.1.2.36
   L-Lactate <=> Formate + Acetaldehyde  (cytosol)
   Genes: 1600_._25_._peg_._268